Muricauda_eckloniae (AuReMe/HoloInteract), a genome-scale metabolic model of an organism or community that the file does not name: subsystems with one or two reactions (part 1 of 3)
The model file names no subsystems; reactions are grouped by the subsystem or pathway that their identifiers have in BiGG, VMH, KEGG or MetaCyc, so a group may be only a fragment of its pathway.

ubiquinol-6 biosynthesis from 4-aminobenzoate (yeast)
- all-trans-hexaprenyl diphosphate + 4-aminobenzoate ⇌ 3-all trans-hexaprenyl-4-aminobenzoate + diphosphate in the cytosol. p-aminobenzoate:hexaprenyldiphosphate heaxaprenyltransferase, encoded by (BSI__Clin_U_DA1__k141_60529_445) or (BSI__Clin_U_DA1__k141_156287_44) or (BSI__Clin_U_DA1__k141_60529_190).

ubiquinol-9 biosynthesis (prokaryotic)
- all-trans-nonaprenyl diphosphate + 4-Hydroxybenzoate → 4-hydroxy-3-nonaprenylbenzoate + diphosphate in the cytosol. solanesyl-diphosphate:4-hydroxybenzoate nonaprenyltransferase, encoded by (BSI__Clin_U_DA1__k141_60529_445) or (BSI__Clin_U_DA1__k141_156287_44) or (BSI__Clin_U_DA1__k141_60529_190).

lipoate biosynthesis and incorporation III (Bacillus)
- 2 S-adenosyl-L-methionine + a [lipoyl-carrier protein] N6-octanoyl-L-lysine + an [Fe-S] cluster scaffold protein carrying a [4Fe-4S]+2 cluster + 6 H+ + 2 a reduced ferredoxin [iron-sulfur] cluster → a [lipoyl-carrier protein]-N6-[(R)-dihydrolipoyl]-L-lysine + 2 5'-deoxyadenosine + 2 L-methionine + an [Fe-S] cluster scaffold protein + 2 S2- + 4 Fe2+ + 2 an oxidized ferredoxin [iron-sulfur] cluster in the cytosol. LS, encoded by BSI__Clin_U_DA1__k141_33122_27.
- an octanoyl-[acp] + [glycine cleavage system lipoyl-carrier protein]-L-lysine ⇌ a [glycine-cleavage complex H protein] N6-octanoyl-L-lysine + a soluble [acyl-carrier protein] + H+ in the cytosol. octanoyl:GcvH transferase, encoded by (BSI__Clin_U_DA1__k141_194082_117) or (BSI__Clin_U_DA1__k141_194082_6).

ubiquinol-10 biosynthesis (prokaryotic)
- all-trans-decaprenyl diphosphate + 4-Hydroxybenzoate → 4-hydroxy-3-decaprenylbenzoate + diphosphate in the cytosol. 4-hydroxybenzoate decaprenyltransferase, encoded by (BSI__Clin_U_DA1__k141_60529_445) or (BSI__Clin_U_DA1__k141_156287_44) or (BSI__Clin_U_DA1__k141_60529_190).

glutaryl-CoA degradation
- (S)-3-hydroxybutanoyl-CoA + NAD+ ⇌ acetoacetyl-CoA + NADH + H+ in the cytosol. (S)-3-Hydroxybutanoyl-CoA:NAD+ oxidoreductase, encoded by BSI__Clin_U_DA1__k141_137024_357.
- 2 acetyl-CoA ⇌ acetoacetyl-CoA + CoA in the cytosol. Acetyl-CoA:acetyl-CoA C-acetyltransferase, encoded by (BSI__Clin_U_DA1__k141_156287_13) or (BSI__Clin_U_DA1__k141_137024_356).

Entner-Doudoroff shunt
- 2-dehydro-3-deoxy-D-gluconate 6-phosphate → D-glyceraldehyde 3-phosphate + pyruvate in the cytosol. 2-dehydro-3-deoxy-D-gluconate-6-phosphate, encoded by BSI__Clin_U_DA1__k141_114303_12.

ubiquinol-7 biosynthesis (prokaryotic)
- all-trans-heptaprenyl diphosphate + 4-Hydroxybenzoate → 4-hydroxy-3-heptaprenylbenzoate + diphosphate in the cytosol. RXN-9222, encoded by (BSI__Clin_U_DA1__k141_60529_445) or (BSI__Clin_U_DA1__k141_156287_44) or (BSI__Clin_U_DA1__k141_60529_190).

L-alanine biosynthesis I
- pyruvate + L-valine ⇌ L-alanine + 3-methyl-2-oxobutanoate in the cytosol. L-Valine:pyruvate aminotransferase, encoded by BSI__Clin_U_DA1__k141_33122_33.

C4 photosynthetic carbon assimilation cycle, NAD-ME type
- 2-oxoglutarate + L-alanine ⇌ L-glutamate + pyruvate in the cytosol. L-Alanine:2-oxoglutarate aminotransferase, encoded by BSI__Clin_U_DA1__k141_33122_33.
- L-aspartate + 2-oxoglutarate ⇌ oxaloacetate + L-glutamate in the cytosol. L-Aspartate:2-oxoglutarate aminotransferase, encoded by (BSI__Clin_U_DA1__k141_33122_33) or (BSI__Clin_U_DA1__k141_67297_29).

superpathway of ubiquinol-6 biosynthesis (eukaryotic)
- all-trans-hexaprenyl diphosphate + 4-Hydroxybenzoate → 4-hydroxy-3-hexaprenylbenzoate + diphosphate in the cytosol. rxn03894, encoded by (BSI__Clin_U_DA1__k141_60529_445) or (BSI__Clin_U_DA1__k141_156287_44) or (BSI__Clin_U_DA1__k141_60529_190).

L-alanine degradation II (to D-lactate)
- 2-oxoglutarate + L-alanine ⇌ L-glutamate + pyruvate in the cytosol. L-Alanine:2-oxoglutarate aminotransferase, encoded by BSI__Clin_U_DA1__k141_33122_33.
- (R)-lactate + NAD+ ⇌ pyruvate + NADH + H+ in the cytosol. (R)-Lactate:NAD+ oxidoreductase, encoded by BSI__Clin_U_DA1__k141_92798_50.

L-tryptophan degradation VIII (to tryptophol)
- L-tryptophan + 2-oxoglutarate ⇌ (indol-3-yl)pyruvate + L-glutamate in the cytosol. L-Tryptophan:2-oxoglutarate aminotransferase, encoded by (BSI__Clin_U_DA1__k141_33122_33) or (BSI__Clin_U_DA1__k141_67297_29).

polyphosphate metabolism
- long chain polyphosphate + H2O → long chain polyphosphate + phosphate in the cytosol. Polyphosphate phosphohydrolase, encoded by BSI__Clin_U_DA1__k141_156287_48.
- ATP + long chain polyphosphate ⇌ ADP + long chain polyphosphate in the cytosol. ATP:polyphosphate phosphotransferase, encoded by BSI__Clin_U_DA1__k141_156287_49.

L-arginine degradation (Stickland reaction)
- (2R,4S)-2, 4-diaminopentanoate + H2O + NAD(P)+ → (2R)-2-amino-4-oxopentanoate + ammonium + NAD(P)H + H+ in the cytosol. 2,4-diaminopentanoate dehydrogenase, encoded by BSI__Clin_U_DA1__k141_114303_53.
- (2R,4S)-2, 4-diaminopentanoate + H2O + NAD+ → (2R)-2-amino-4-oxopentanoate + ammonia + NADH + 2 H+ in the cytosol. 2,4-diaminopentanoate dehydrogenase, encoded by BSI__Clin_U_DA1__k141_114303_53.

sulfolactate degradation III
- L-cysteate + 2-oxoglutarate ⇌ 3-sulfopyruvate + L-glutamate in the cytosol. L-Cysteate:2-oxoglutarate aminotransferase, encoded by (BSI__Clin_U_DA1__k141_33122_33) or (BSI__Clin_U_DA1__k141_67297_29).

adenosylcobalamin salvage from cobalamin
- 2 cob(I)alamin + an [oxidized flavoprotein] + 2 H+ → 2 cob(II)alamin + a [reduced flavoprotein] in the cytosol. RXN-19341, no gene assigned.
- 2 cob(II)alamin-[corrinoid adenosyltranferase] + a [reduced flavoprotein] → 2 cob(I)alamin-[corrinoid adenosyltranferase] + an [oxidized flavoprotein] + 2 H+ in the cytosol. RXN-19334, no gene assigned.

L-asparagine degradation III (mammalian)
- N4-(β-N-acetyl-D-glucosaminyl)-L-asparagine + H2O ⇌ H+ + N-acetyl-β-glucosaminylamine + L-aspartate in the cytosol. N4-(beta-N-Acetyl-D-glucosaminyl)-L-asparagine amidohydrolase, encoded by BSI__Clin_U_DA1__k141_42784_165.
- L-aspartate + 2-oxoglutarate ⇌ oxaloacetate + L-glutamate in the cytosol. L-Aspartate:2-oxoglutarate aminotransferase, encoded by (BSI__Clin_U_DA1__k141_33122_33) or (BSI__Clin_U_DA1__k141_67297_29).

starch biosynthesis
- α-amylose → amylopectin in the cytosol. RXN-14372, encoded by BSI__Clin_U_DA1__k141_156287_75.
- a (1→4)-α-D-glucan → a (1,6)-α-D-glucosyl-(1,4)-α-glucan in the cytosol. RXN-14371, encoded by BSI__Clin_U_DA1__k141_156287_75.

glycogen biosynthesis I (from ADP-D-Glucose)
- a (1→4)-α-D-glucan → a glycogen in the cytosol. (1->4)-alpha-D-glucan:(1->4)-alpha-D-glucan 6-alpha-D-[(1->4)-alpha-D-glucano]-transferase, encoded by BSI__Clin_U_DA1__k141_156287_75.
- ADP-α-D-glucose + a (1→4)-α-D-glucan ⇌ ADP + a (1→4)-α-D-glucan in the cytosol. ADP-glucose:1,4-alpha-D-glucan 4-alpha-D-glucosyltransferase, encoded by (BSI__Clin_U_DA1__k141_60529_18) or (BSI__Clin_U_DA1__k141_194361_350) or (BSI__Clin_U_DA1__k141_194361_111) or (BSI__Clin_U_DA1__k141_60529_617).

glycogen biosynthesis II (from UDP-D-Glucose)
- a glucosylated glycogenin ⇌ a glycogen in the cytosol. 1,4-alpha-glucan branching enzyme, encoded by BSI__Clin_U_DA1__k141_156287_75.

glycogen biosynthesis III (from alpha-maltose 1-phosphate)
- a (1→4)-α-D-glucan → a GlgE-glycogen in the cytosol. RXN-18777, encoded by BSI__Clin_U_DA1__k141_156287_75.
- α,α-trehalose 6-phosphate + H2O → α,α-trehalose + phosphate in the cytosol. Trehalose-6-phosphate phosphohydrolase, encoded by BSI__Clin_U_DA1__k141_137024_353.

trehalose biosynthesis IV
- α-maltose ⇌ α,α-trehalose in the cytosol. Maltose alpha-D-glucosylmutase, encoded by BSI__Clin_U_DA1__k141_156287_87.

Starch and sucrose metabolism
- isomaltose + H2O → α-D-glucopyranose + D-glucopyranose in the cytosol. alpha-limit dextrinase, encoded by BSI__Clin_U_DA1__k141_156287_87.
- a (1→4)-α-D-glucan + H2O → a (1→4)-α-D-glucan in the cytosol. 2,6-beta-D-Fructan fructanohydrolase, encoded by (BSI__Clin_U_DA1__k141_137024_440) or (BSI__Clin_U_DA1__k141_156287_87).

Pyruvate metabolism
- (R)-lactic acid ⇌ (S)-lactic acid in the cytosol. LacR, no gene assigned.

oxidized GTP and dGTP detoxification
- dGTP + 2 hydroxyl radical → 8-oxo-dGTP + H2O in the cytosol. RXN-11410, no gene assigned.
- GTP + 2 hydroxyl radical → 8-oxo-GTP + H2O in the cytosol. RXN-11409, no gene assigned.

ethylene biosynthesis III (microbes)
- 4-(methylsulfanyl)-2-oxobutanoate + hydroxyl radical → ethene + methanethiol + 2 CO2 in the cytosol. RXN-12539, no gene assigned.
- 2 dioxygen + 2 Fe2+ → 2 superoxide + 2 Fe3+ in the cytosol. RXN-12541, no gene assigned.

superpathway of sulfide oxidation (Acidithiobacillus ferrooxidans)
- 2 S-sulfanylglutathione + a reduced two electron carrier ⇌ bisorganyltrisulfane + hydrogen sulfide + an oxidized electron carrier in the cytosol. RXN-10851, no gene assigned.

ethylene biosynthesis I (plants)
- ATP + L-methionine + H2O ⇌ S-adenosyl-L-methionine + phosphate + diphosphate in the cytosol. ATP:L-methione S-adenosyltransferase, encoded by BSI__Clin_U_DA1__k141_114303_147.

enterobacterial common antigen biosynthesis
- dTDP-4-amino-4,6-dideoxy-α-D-galactose + 2-oxoglutarate ⇌ dTDP-4-dehydro-6-deoxy-α-D-glucopyranose + L-glutamate in the cytosol. dTDP-4-amino-4,6-dideoxy-D-galactose:2-oxoglutarate aminotransferase, encoded by BSI__Clin_U_DA1__k141_28650_30.

CMP-N-acetylneuraminate biosynthesis I (eukaryotes)
- N-acetyl-β-neuraminate + CTP ⇌ CMP-N-acetyl-β-neuraminate + diphosphate in the cytosol. CTP:N-acylneuraminate cytidylyltransferase, encoded by BSI__Clin_U_DA1__k141_28650_33.

L-arginine degradation V (arginine deiminase pathway)
- carbamate + 2 H+ → CO2 + ammonium in the cytosol. cyanase, no gene assigned.
- L-ornithine + carbamoyl phosphate ⇌ H+ + L-citrulline + phosphate in the cytosol. ornithine carbamoyltransferase, encoded by (BSI__Clin_U_DA1__k141_60529_205) or (BSI__Clin_U_DA1__k141_60529_430).

CMP-N-acetylneuraminate biosynthesis II (bacteria)
- phosphoenolpyruvate + N-Acetyl-D-mannosamine + H2O ⇌ N-acetyl-β-neuraminate + phosphate in the cytosol. phosphoenolpyruvate:N-acetyl-D-mannosamine C-(1-carboxyvinyl)transferase (phosphate-hydrolysing, 2-carboxy-2-oxoethyl-forming), encoded by BSI__Clin_U_DA1__k141_28650_34.

Phenylalanine metabolism
- 3-phenyl-2-oxopropanoate ⇌ enol-phenylpyruvate in the cytosol. Phenylpyruvate keto-enol-isomerase, no gene assigned.
- a 4a-hydroxytetrahydropteridine → a 6,7-dihydropteridine + H2O in the cytosol. L-Phenylalanine,tetrahydrobiopterin:oxygen oxidoreductase, encoded by BSI__Clin_U_DA1__k141_156287_26.

Benzoate degradation
- 3-hydroxy-cis,cis-muconate ⇌ 2-maleylacetate in the cytosol. rxn02746, no gene assigned.
- acetoacetyl-CoA + NADPH + H+ → (S)-3-hydroxybutanoyl-CoA + NADP+ in the cytosol. (S)-3-Hydroxybutanoyl-CoA:NADP+ oxidoreductase, encoded by BSI__Clin_U_DA1__k141_137024_517.

L-rhamnose degradation II
- L-Rhamnose ⇌ L-rhamnofuranose in the cytosol. L-rhamnose pyranase, no gene assigned.

poly(ribitol phosphate) wall teichoic acid biosynthesis I (B. subtilis)
- UDP-N-acetyl-α-D-mannosamine + α-D-GlcNAc-PP-Und → β-D-ManNAc-(1→4)-α-D-GlcNAc-PP-Und + UDP + H+ in the cytosol. UDP-N-acetyl-D-mannosamine:N-acetyl-beta-D-, encoded by BSI__Clin_U_DA1__k141_28650_42.

lincomycin A biosynthesis
- keto-D-fructose 6-phosphate ⇌ β-D-fructofuranose 6-phosphate in the cytosol. RXN-14812, no gene assigned.

reactive oxygen species degradation
- hydrogen peroxide + Fe2+ → hydroxyl radical + OH- + Fe3+ in the cytosol. Fenton reaction, no gene assigned.

methyl ketone biosynthesis (engineered)
- a 3-oxoacid + H+ → a methyl ketone + CO2 in the cytosol. RXN-13248, no gene assigned.

chitin degradation II (Vibrio)
- N,N',N''-triacetylchitotriose + H2O → N,N'-diacetylchitobiose + N-Acetyl-D-glucosamine in the cytosol. chitotriose β-N-acetylglucosaminidase, encoded by (BSI__Clin_U_DA1__k141_114303_32) or (BSI__Clin_U_DA1__k141_137024_145) or (BSI__Clin_U_DA1__k141_114303_30).
- N,N'-diacetylchitobiose + H2O → 2 N-Acetyl-D-glucosamine in the cytosol. N,N'-diacetylchitobiose β-N-acetylglucosaminidase, encoded by (BSI__Clin_U_DA1__k141_114303_32) or (BSI__Clin_U_DA1__k141_137024_145) or (BSI__Clin_U_DA1__k141_114303_30).

sulfide oxidation III (persulfide dioxygenase)
- S-sulfanylglutathione + glutathione ⇌ hydrogen sulfide + glutathione disulfide in the cytosol. RXN-15348, no gene assigned.

cyclopropane fatty acid (CFA) biosynthesis
- S-adenosyl-L-methionine + a [phospholipid] cis-olefinic fatty acid → a [phospholipid] fatty acid containing cyclopropane + S-adenosyl-L-homocysteine + H+ in the cytosol. 2.1.1.79-RXN, encoded by BSI__Clin_U_DA1__k141_28650_54.

S-(2-succinyl)-L-cysteine degradation
- L-cysteine + fumarate → S-(2-succinyl)-L-cysteine in the cytosol. RXN-22606, no gene assigned.

L-lysine degradation VI
- (S)-2-amino-6-oxohexanoate ⇌ 1-piperideine 6-carboxylate + H2O + H+ in the cytosol. 2-Aminoadipate 6-semialdehyde, no gene assigned.

sterculate biosynthesis
- S-adenosyl-L-methionine + a [phospholipid]-oleate → a [phospholipid]-9,10-methyleneoctadecanoate + S-adenosyl-L-homocysteine + H+ in the cytosol. RXN-7421, encoded by BSI__Clin_U_DA1__k141_28650_54.

sulfide oxidation III (to sulfite)
- a polysulfide + glutathione disulfide → a polysulfide + S-sulfanylglutathione + glutathione in the cytosol. RXN-20884, no gene assigned.

Fructose and mannose metabolism
- chitin + H2O → chitin + N-Acetyl-D-glucosamine in the cytosol. D-Mannitol:NAD+ 2-oxidoreductase, encoded by (BSI__Clin_U_DA1__k141_114303_32) or (BSI__Clin_U_DA1__k141_137024_145) or (BSI__Clin_U_DA1__k141_114303_30).

superpathway of (R,R)-butanediol biosynthesis
- (S)-2-acetolactate + an oxidized electron carrier + H+ → diacetyl + CO2 + a reduced two electron carrier in the cytosol. RXN-6081, no gene assigned.

arsenic detoxification (mammals)
- arsenous acid + 3 glutathione → arsenic triglutathione + 3 H2O in the cytosol. RXN-21019, no gene assigned.

glutathione-glutaredoxin redox reactions
- 2 glutathione + an oxidized glutaredoxin → glutathione disulfide + a reduced glutaredoxin in the cytosol. glutaredoxin reductase (glutathione), no gene assigned.

D-sorbitol degradation I
- keto-D-fructose → β-D-fructofuranose in the cytosol. RXN-14515, no gene assigned.

aminopropanol phosphate biosynthesis II
- L-2-amino-3-oxobutanoate + H+ → aminoacetone + CO2 in the cytosol. L-2-amino-3-oxobutanoate decarboxylation (spontaneous), no gene assigned.

5-oxo-L-proline metabolism
- γ-L-glutamyl 5-phosphate → 5-oxo-L-proline + phosphate + H+ in the cytosol. RXN-19022, no gene assigned.
- a [protein] with an N-terminal L-glutamine → a [protein] with an N-terminal 5-oxo-L-proline + ammonium in the cytosol. RXN-19145, encoded by BSI__Clin_U_DA1__k141_137024_537.

fructosyllysine and glucosyllysine metabolism
- keto-D-fructose + L-lysine → N6-(D-glucosyl)-L-lysine + H2O in the cytosol. RXN-20900, no gene assigned.

alliin metabolism
- 2-aminoprop-2-enoate + H2O → pyruvate + ammonium in the cytosol. 2-Aminoacrylate aminohydrolase, no gene assigned.

beta-1,4-D-mannosyl-N-acetyl-D-glucosamine degradation
- 4-O-β-D-mannopyranosyl-N-acetyl-D-glucosamine + phosphate ⇌ N-Acetyl-D-glucosamine + α-D-mannose 1-phosphate in the cytosol. RXN-15203, encoded by BSI__Clin_U_DA1__k141_114303_45.

beta-(1,4)-mannan degradation
- a β-(1,4)-D-mannan + H2O → 2 a β-(1,4)-mannan oligosaccharide in the cytosol. 1,4-beta-D-mannan mannanohydrolase, encoded by BSI__Clin_U_DA1__k141_114303_69.
- a β-(1,4)-mannan oligosaccharide + phosphate ⇌ a β-(1,4)-mannan oligosaccharide + α-D-mannose 1-phosphate in the cytosol. RXN-15202, encoded by BSI__Clin_U_DA1__k141_114303_45.

acetoacetate degradation (to acetyl CoA)
- acetyl-CoA + acetoacetate ⇌ acetate + acetoacetyl-CoA in the cytosol. Acetoacetyl-CoA:acetate CoA-transferase, encoded by BSI__Clin_U_DA1__k141_28650_101.

L-lysine fermentation to acetate and butanoate
- butanoyl-CoA + acetoacetate ⇌ butanoate + acetoacetyl-CoA in the cytosol. Butanoyl-CoA:acetoacetate CoA-transferase, encoded by BSI__Clin_U_DA1__k141_28650_101.

gallate degradation III (anaerobic)
- 3-hydroxy-5-oxohexanoyl-CoA + acetate → 3-hydroxy-5-oxohexanoate + acetyl-CoA in the cytosol. 3-hydroxy-5-oxohexanoyl-CoA:acetate CoA-transferase, encoded by BSI__Clin_U_DA1__k141_28650_101.

L-glutamate degradation V (via hydroxyglutarate)
- butanoyl-CoA + acetate ⇌ butanoate + acetyl-CoA in the cytosol. Butanoyl-CoA:acetate CoA-transferase, encoded by BSI__Clin_U_DA1__k141_28650_101.
- (R)-2-hydroxyglutarate + NAD+ ⇌ 2-oxoglutarate + NADH + H+ in the cytosol. KETOGLUTREDUCT-RXN, encoded by (BSI__Clin_U_DA1__k141_28650_365) or (BSI__Clin_U_DA1__k141_145764_282) or (BSI__Clin_U_DA1__k141_137024_446).

L-lysine biosynthesis III
- H+ + (S)-2,3,4,5-tetrahydrodipicolinate + H2O ⇌ L-α-amino-ε-keto-pimelate in the cytosol. rxn03012, no gene assigned.
- meso-diaminopimelate + NADP+ + H2O ⇌ L-α-amino-ε-keto-pimelate + ammonium + NADPH + H+ in the cytosol. meso-2,6-diaminoheptanedioate:NADP+ oxidoreductase (deaminating), encoded by BSI__Clin_U_DA1__k141_114303_53.

D-Alanine metabolism
- 2-oxoglutarate + D-alanine ⇌ D-glutamate + pyruvate in the cytosol. D-Alanine:2-oxoglutarate aminotransferase, encoded by BSI__Clin_U_DA1__k141_114303_54.

protein SAMPylation and SAMP-mediated thiolation
- a thiocarboxylated [SAMP] C-terminal glycine + a uridine34 in tRNA + ATP + H2O → a [SAMP] C-terminal glycine + a 2-thiouridine34 in tRNA + AMP + diphosphate + 2 H+ in the cytosol. RXN-18693, encoded by BSI__Clin_U_DA1__k141_156287_123.
- cyclic pyranopterin phosphate + 2 a thiocarboxylated [SAMP] C-terminal glycine + H2O → 2 a [SAMP] C-terminal glycine + molybdopterin + 4 H+ in the cytosol. RXN-18694, encoded by BSI__Clin_U_DA1__k141_28650_304.

3-oxoadipate degradation
- succinyl-CoA + 3-oxoadipate ⇌ succinate + 3-oxoadipyl-CoA in the cytosol. Succinyl-CoA:3-oxoadipate CoA-transferase, encoded by (BSI__Clin_U_DA1__k141_28650_101) or (BSI__Clin_U_DA1__k141_28650_102).

4-methylcatechol degradation (ortho cleavage)
- succinyl-CoA + 4-methyl-3-oxoadipate ⇌ succinate + 4-methyl-3-oxoadipyl-CoA in the cytosol. RXN-10085, encoded by (BSI__Clin_U_DA1__k141_28650_101) or (BSI__Clin_U_DA1__k141_28650_102).

tRNA-uridine 2-thiolation (bacteria)
- a uridine34 in tRNA + a [tRNA-uridine 2-sulfurtransferase]-S-sulfanyl-L-cysteine + ATP + a reduced two electron carrier → a 2-thiouridine34 in tRNA + a [tRNA-uridine 2-sulfurtransferase]-L-cysteine + AMP + diphosphate + an oxidized electron carrier + H+ in the cytosol. RXN0-2023, encoded by BSI__Clin_U_DA1__k141_156287_123.

ketolysis
- succinyl-CoA + acetoacetate ⇌ succinate + acetoacetyl-CoA in the cytosol. Succinyl-CoA:3-oxo-acid CoA-transferase, encoded by (BSI__Clin_U_DA1__k141_28650_101) or (BSI__Clin_U_DA1__k141_28650_102).

L-homomethionine biosynthesis
- L-methionine + a 2-oxo carboxylate ⇌ 4-(methylsulfanyl)-2-oxobutanoate + a proteinogenic amino acid in the cytosol. L-methionine:2-oxo-acid aminotransferase, encoded by BSI__Clin_U_DA1__k141_28650_107.

Cysteine and methionine metabolism
- L-methionine + 2-oxoglutarate ⇌ 4-(methylsulfanyl)-2-oxobutanoate + L-glutamate in the cytosol. 2-keto-4-methylthiobutyrate transamination, encoded by BSI__Clin_U_DA1__k141_28650_107.

Glyoxylate and dicarboxylate metabolism
- hydroxypyruvate ⇌ tartronate semialdehyde in the cytosol. Hydroxypyruvate ketol-isomerase, encoded by BSI__Clin_U_DA1__k141_156287_129.

maltose degradation
- phosphate + maltose → β-D-glucopyranose 1-phosphate + D-glucopyranose in the cytosol. Maltose:orthophosphate 1-beta-D-glucosyltransferase, encoded by (BSI__Clin_U_DA1__k141_60529_178) or (BSI__Clin_U_DA1__k141_60529_457).
- β-D-glucopyranose 1-phosphate ⇌ β-D-glucose 6-phosphate in the cytosol. beta-D-Glucose 1-phosphate 1,6-phosphomutase, encoded by BSI__Clin_U_DA1__k141_156287_136.

peptidoglycan biosynthesis I (meso-diaminopimelate containing)
- UDP-N-acetyl-α-D-muramoyl-L-alanyl-γ-D-glutamyl-meso-2,6-diaminopimeloyl-D-alanyl-D-alanine + di-trans,octa-cis-undecaprenyl phosphate → Und-PP-Mur2Ac-L-Ala-γ-D-Glu-DAP-D-Ala-D-Ala + UMP in the cytosol. UDP-N-acetylmuramoyl-L-alanyl-D-glutamyl-meso-2,6-diaminopimelyl-D-alanyl-D-alanine:undecaprenyl-phosphate transferase, encoded by BSI__Clin_U_DA1__k141_114303_79.
- Und-PP-Mur2Ac-L-Ala-γ-D-Glu-DAP-D-Ala-D-Ala + UDP-N-acetyl-α-D-glucosamine ⇌ H+ + β-D-GlcNAc-(1→4)-Mur2Ac(oyl-L-Ala-γ-D-Glu-DAP-D-Ala-D-Ala)-PP-Und + UDP in the cytosol. UDP-N-acetyl-D-glucosamine:N-acetylmuramoyl-L-alanyl-D-glutamyl-meso-2,6-diaminopimelyl-D-alanyl-D-alanine-diphosphoundecaprenol 4-β-N-acetylglucosaminlytransferase, encoded by BSI__Clin_U_DA1__k141_114303_76.

succinate to chytochrome c oxidase via cytochrome c6
- succinate [extracellular] + a plastoquinone [cytosol] → fumarate [extracellular] + a plastoquinol [cytosol]. RXN1YI0-14, encoded by (BSI__Clin_U_DA1__k141_28650_110) or (BSI__Clin_U_DA1__k141_28650_109).
- dioxygen [cytosol] + 4 a reduced cytochrome c6 [cytosol] + 8 H+ [cytosol] → 4 H+ [extracellular] + 4 an oxidized cytochrome c6 [cytosol] + 2 H2O [cytosol]. RXN-21237, encoded by (BSI__Clin_U_DA1__k141_42784_181) or (BSI__Clin_U_DA1__k141_42784_180) or (BSI__Clin_U_DA1__k141_42784_195) or (BSI__Clin_U_DA1__k141_42784_194) or (BSI__Clin_U_DA1__k141_42784_91).

formaldehyde oxidation I
- D-gluconate 6-phosphate + NAD+ ⇌ D-ribulose 5-phosphate + CO2 + NADH in the cytosol. rxn11040, encoded by BSI__Clin_U_DA1__k141_137024_413.

pyridoxal 5'-phosphate salvage I
- dioxygen + H2O + pyridoxamine 5'-phosphate → ammonium + hydrogen peroxide + pyridoxal 5'-phosphate in the cytosol. Pyridoxamine-5'-phosphate:oxygen oxidoreductase (deaminating), encoded by (BSI__Clin_U_DA1__k141_156287_140) or (BSI__Clin_U_DA1__k141_156287_52).
- dioxygen + pyridoxine 5'-phosphate → hydrogen peroxide + pyridoxal 5'-phosphate in the cytosol. Pyridoxine 5-phosphate:oxygen oxidoreductase (deaminating), encoded by (BSI__Clin_U_DA1__k141_156287_140) or (BSI__Clin_U_DA1__k141_156287_52).

peptidoglycan maturation (meso-diaminopimelate containing)
- a nascent peptidoglycan with (L-alanyl-γ-D-glutamyl-meso-2,6-diaminopimeloyl-D-alanine) tetrapeptide + H2O → a nascent peptidoglycan with (L-alanyl-γ-D-glutamyl-meso-2,6-diaminopimelate) tripeptide + D-alanine in the cytosol. RXN-16664, encoded by BSI__Clin_U_DA1__k141_156287_144.
- a nascent peptidoglycan with (L-alanyl-γ-D-glutamyl-meso-2,6-diaminopimeloyl-D-alanyl-D-alanine) pentapeptide + β-D-GlcNAc-(1→4)-Mur2Ac(oyl-L-Ala-γ-D-Glu-DAP-D-Ala-D-Ala)-PP-Und → a nascent peptidoglycan with (L-alanyl-γ-D-glutamyl-meso-2,6-diaminopimeloyl-D-alanyl-D-alanine) pentapeptide + di-trans,octa-cis-undecaprenyl diphosphate in the cytosol. RXN-16650, encoded by (BSI__Clin_U_DA1__k141_28650_100) or (BSI__Clin_U_DA1__k141_194082_53) or (BSI__Clin_U_DA1__k141_194082_70).

anaerobic energy metabolism (invertebrates, mitochondrial)
- a rhodoquinol + fumarate → a rhodoquinone + succinate in the cytosol. RXN-14963, encoded by (BSI__Clin_U_DA1__k141_28650_110) or (BSI__Clin_U_DA1__k141_28650_109).

L-arginine degradation VI (arginase 2 pathway)
- L-ornithine + 2-oxoglutarate ⇌ L-glutamate + L-glutamate-5-semialdehyde in the cytosol. Ornithine--oxo-glutarate aminotransferase, encoded by BSI__Clin_U_DA1__k141_156287_145.

TCA cycle IV (2-oxoglutarate decarboxylase)
- an electron-transfer quinone + succinate ⇌ an electron-transfer quinol + fumarate in the cytosol. RXN-14971, encoded by (BSI__Clin_U_DA1__k141_28650_110) or (BSI__Clin_U_DA1__k141_28650_109).

dZTP biosynthesis
- 2-amino-2'-deoxy-N6-[(2S)-succino]adenylate → dZMP + fumarate in the cytosol. RXN-22497, encoded by BSI__Clin_U_DA1__k141_137024_433.
- ATP + dZMP → ADP + dZDP in the cytosol. RXN-22498, encoded by BSI__Clin_U_DA1__k141_28650_218.

pyrimidine nucleobases salvage I
- diphosphate + UMP ⇌ 5-phospho-α-D-ribose 1-diphosphate + uracil in the cytosol. UMP:pyrophosphate phosphoribosyltransferase, encoded by (BSI__Clin_U_DA1__k141_146026_15) or (BSI__Clin_U_DA1__k141_156287_59).

thiamine diphosphate biosynthesis II (Bacillus)
- thiamine phosphate + ATP ⇌ thiamine diphosphate + ADP in the cytosol. ATP:thiamin-phosphate phosphotransferase, encoded by BSI__Clin_U_DA1__k141_28650_128.

superpathay of heme b biosynthesis from glutamate
- coproporphyrinogen III + dioxygen + 2 H+ → protoporphyrinogen IX + 2 CO2 + 2 H2O in the cytosol. Coproporphyrinogen:oxygen oxidoreductase(decarboxylating), encoded by BSI__Clin_U_DA1__k141_28650_155.

L-cysteine biosynthesis IX (Trichomonas vaginalis)
- 3-phospho-D-glycerate + NAD+ ⇌ H+ + 3-phosphooxypyruvate + NADH in the cytosol. 3-Phospho-D-glycerate:NAD+ 2-oxidoreductase, encoded by (BSI__Clin_U_DA1__k141_28650_365) or (BSI__Clin_U_DA1__k141_145764_282) or (BSI__Clin_U_DA1__k141_137024_446).
- O-phospho-L-serine + 2-oxoglutarate ⇌ L-glutamate + 3-phosphooxypyruvate in the cytosol. 3-Phosphoserine:2-oxoglutarate aminotransferase, encoded by (BSI__Clin_U_DA1__k141_145764_281) or (BSI__Clin_U_DA1__k141_61937_1).

tRNA methylation (yeast)
- S-adenosyl-L-methionine + guanine37 in tRNAPhe → an N1-methylguanine37 in tRNAPhe + S-adenosyl-L-homocysteine + H+ in the cytosol. RXN-14517, encoded by BSI__Clin_U_DA1__k141_137024_471.

heme b biosynthesis II (anaerobic)
- uroporphyrinogen-III + 4 H+ ⇌ coproporphyrinogen III + 4 CO2 in the cytosol. Uroporphyrinogen-III carboxy-lyase, encoded by BSI__Clin_U_DA1__k141_28650_158.
- protoheme + 2 H+ ⇌ protoporphyrin IX + Fe2+ in the cytosol. Protoporphyrin ferro-lyase, encoded by BSI__Clin_U_DA1__k141_28650_165.

L-isoleucine biosynthesis II
- acetyl-CoA + pyruvate + H2O ⇌ H+ + (R)-citramalate + CoA in the cytosol. rxn05109, encoded by BSI__Clin_U_DA1__k141_145764_6.
- (R)-citramalate ⇌ citraconate + H2O in the cytosol. (R)-2-Methylmalate hydro-lyase, encoded by (BSI__Clin_U_DA1__k141_145764_8) or (BSI__Clin_U_DA1__k141_145764_7).

aspartate superpathway
- ammonium + ATP + nicotinate adenine dinucleotide → H+ + AMP + diphosphate + NAD+ in the cytosol. Deamino-NAD+:ammonia ligase (AMP-forming), encoded by BSI__Clin_U_DA1__k141_114303_95.

heme b biosynthesis IV (Gram-positive bacteria)
- coproporphyrin III + Fe2+ → Fe-coproporphyrin III + 2 H+ in the cytosol. RXN-17518, encoded by BSI__Clin_U_DA1__k141_28650_165.

toxoflavin biosynthesis
- H+ + H2O + 2,5-diamino-6-(5-phospho-D-ribosylamino)pyrimidin-4(3H)-one ⇌ 5-amino-6-(5-phospho-D-ribosylamino)uracil + ammonium in the cytosol. 2,5-Diamino-6-hydroxy-4-(5-phosphoribosylamino)-pyrimidine, encoded by BSI__Clin_U_DA1__k141_137024_487.
- 5-amino-6-(5-phospho-D-ribosylamino)uracil + NADPH + H+ → 5-amino-6-(5-phospho-D-ribitylamino)uracil + NADP+ in the cytosol. 5-amino-6-(5-phosphoribitylamino)uracil:NADP+ 1'-oxidoreductase, encoded by BSI__Clin_U_DA1__k141_137024_487.

arginomycin biosynthesis
- CMP + H2O → cytosine + D-ribofuranose 5-phosphate in the cytosol. Cytidine-5'-monophosphate phosphoribo(deoxyribo)hydrolase, encoded by BSI__Clin_U_DA1__k141_145764_29.

thiamine diphosphate biosynthesis III (Staphylococcus)
- thiamine phosphate + H2O → thiamine + phosphate in the cytosol. acid phosphatase, encoded by (BSI__Clin_U_DA1__k141_114303_114) or (BSI__Clin_U_DA1__k141_119494_27).

UTP and CTP dephosphorylation I
- CMP + H2O → cytidine + phosphate in the cytosol. Cytidine-5'-monophosphate phosphohydrolase, encoded by (BSI__Clin_U_DA1__k141_137024_495) or (BSI__Clin_U_DA1__k141_60529_273) or (BSI__Clin_U_DA1__k141_92798_166) or (BSI__Clin_U_DA1__k141_60529_362) or (BSI__Clin_U_DA1__k141_137024_496).
- UMP + H2O → uridine + phosphate in the cytosol. Uridine 5'-monophosphate phosphohydrolase, encoded by (BSI__Clin_U_DA1__k141_137024_495) or (BSI__Clin_U_DA1__k141_60529_273) or (BSI__Clin_U_DA1__k141_92798_166) or (BSI__Clin_U_DA1__k141_60529_362) or (BSI__Clin_U_DA1__k141_137024_496).

purine nucleotides degradation II (aerobic)
- AMP + H2O → adenosine + phosphate in the cytosol. Adenosine 5'-monophosphate phosphohydrolase, encoded by (BSI__Clin_U_DA1__k141_137024_495) or (BSI__Clin_U_DA1__k141_60529_273) or (BSI__Clin_U_DA1__k141_92798_166) or (BSI__Clin_U_DA1__k141_60529_362) or (BSI__Clin_U_DA1__k141_137024_496).

Nicotinate and nicotinamide metabolism
- β-nicotinate D-ribonucleotide + H2O → β-D-ribosylnicotinate + phosphate in the cytosol. Nicotinate D-ribonucleotide phosphohydrolase, encoded by (BSI__Clin_U_DA1__k141_137024_495) or (BSI__Clin_U_DA1__k141_60529_273) or (BSI__Clin_U_DA1__k141_92798_166) or (BSI__Clin_U_DA1__k141_60529_362) or (BSI__Clin_U_DA1__k141_137024_496).

pyridine nucleotide cycling (plants)
- β-nicotinamide D-ribonucleotide + H2O → 1-(β-D ribofuranosyl)nicotinamide + phosphate in the cytosol. Nicotinamide ribonucleotide phosphohydrolase, encoded by (BSI__Clin_U_DA1__k141_137024_495) or (BSI__Clin_U_DA1__k141_60529_273) or (BSI__Clin_U_DA1__k141_92798_166) or (BSI__Clin_U_DA1__k141_60529_362) or (BSI__Clin_U_DA1__k141_137024_496).

thioredoxin pathway
- an oxidized thioredoxin + NADPH + H+ → a reduced thioredoxin + NADP+ in the cytosol. NADP-thioredoxin reductase, encoded by (BSI__Clin_U_DA1__k141_60529_145) or (BSI__Clin_U_DA1__k141_137024_281) or (BSI__Clin_U_DA1__k141_114303_132) or (BSI__Clin_U_DA1__k141_60529_490) or (BSI__Clin_U_DA1__k141_119494_82) or (BSI__Clin_U_DA1__k141_114303_1) or (BSI__Clin_U_DA1__k141_194361_16) or (BSI__Clin_U_DA1__k141_194361_445).

siroheme biosynthesis
- precorrin-2 + NAD+ → 2 H+ + sirohydrochlorin + NADH in the cytosol. S-Adenosyl-L-methionine:uroporphyrin-III C-methyltransferase, encoded by (BSI__Clin_U_DA1__k141_28650_406) or (BSI__Clin_U_DA1__k141_114303_133).
- sirohydrochlorin + Fe2+ → 2 H+ + siroheme in the cytosol. S-Adenosyl-L-methionine:uroporphyrin-III C-methyltransferase, encoded by (BSI__Clin_U_DA1__k141_28650_406) or (BSI__Clin_U_DA1__k141_114303_133).

(Kdo)2-lipid A biosynthesis I (Brucella)
- a 27-hydroxyoctacosanoyl-[acp] + α-Kdo-(2->4)-α-Kdo-(2→6)-lipid IVA (Brucella) → α-Kdo-(2->4)-α-Kdo-(2->6)-(27-hydroxyoctacosanoyl)-lipid IVA (Brucella) + a soluble [acyl-carrier protein] in the cytosol. RXN2B4Q-66, encoded by BSI__Clin_U_DA1__k141_145764_44.
- a palmitoyl-[acp] + α-Kdo-(2->4)-α-Kdo-(2→6)-lipid IVA (Brucella) → α-Kdo-(2->4)-α-Kdo-(2->6)-(palmitoyl)-lipid IVA (Brucella) + a soluble [acyl-carrier protein] in the cytosol. RXN2B4Q-56, encoded by BSI__Clin_U_DA1__k141_145764_44.

(Kdo)2-lipid A biosynthesis (P. gingivalis)
- a palmitoyl-[acp] + α-Kdo-(2->4)-α-Kdo-(2->6)-lipid IVA (P. gingivalis) → P. gingivalis Kdo2-lipid A (penta-acylated, bis-phosphorylated) + a soluble [acyl-carrier protein] in the cytosol. RXN-22250, encoded by BSI__Clin_U_DA1__k141_145764_44.

assimilatory sulfate reduction III
- sulfite + AMP + an oxidized thioredoxin + 2 H+ ⇌ adenosine 5'-phosphosulfate + a reduced thioredoxin in the cytosol. AMP,sulfite:thioredoxin-disulfide oxidoreductase (adenosine-5'-phosphosulfate-forming), encoded by BSI__Clin_U_DA1__k141_114303_137.

(Kdo)2-lipid A biosynthesis (generic)
- a fatty acyl-[acyl-carrier protein] + an α-Kdo-(2->4)-α-Kdo-(2->6)-[lipid IVA] → an α-Kdo-(2->4)-α-Kdo-(2->6)-(acyl)-[lipid IVA] + a soluble [acyl-carrier protein] in the cytosol. RXN-22488, encoded by BSI__Clin_U_DA1__k141_145764_44.

(Kdo)2-lipid A biosynthesis I
- a dodecanoyl-[acp] + α-Kdo-(2->4)-α-Kdo-(2->6)-lipid IVA (E. coli) → α-Kdo-(2->4)-α-Kdo-(2->6)-(lauroyl)-lipid IVA (E. coli) + a soluble [acyl-carrier protein] in the cytosol. Endotoxin Synthesis (lauroyl transferase), encoded by BSI__Clin_U_DA1__k141_145764_44.